EMBL GEMs Acetobacterium wieringae DSM 1911: Threonine and Lysine Metabolism
Organism: Acetobacterium wieringae DSM 1911
14 reactions and 15 genes.
The model file names no subsystems; reactions are grouped by the subsystem or pathway that their identifiers have in BiGG, VMH, KEGG or MetaCyc, so a group may be only a fragment of its pathway.

- L-Aspartate + ATP <=> 4-Phospho-L-aspartate + ADP in the cytosol. Aspartate kinase (EC 2.7.2.4), encoded by WP_070371570.1 or WP_070372290.1.
- L-Aspartate 4-semialdehyde + NADP+ + Phosphate <=> 4-Phospho-L-aspartate + H+ + NADPH in the cytosol. Aspartate-semialdehyde dehydrogenase (EC 1.2.1.11), encoded by WP_070372287.1.
- L-Allo-threonine + NADP+ <=> L-2-Amino-3-oxobutanoate + H+ + NADPH in the cytosol. L-allo-threonine dehydrogenase (EC 1.1.1.381), encoded by WP_070371133.1.
- L-Homoserine + NADP+ <=> L-Aspartate 4-semialdehyde + H+ + NADPH in the cytosol. Homoserine dehydrogenase (NADPH) (EC 1.1.1.3), encoded by WP_070371571.1.
- L-Aspartate 4-semialdehyde + Pyruvate => 2,3-Dihydrodipicolinate + H+ + 2 H2O in the cytosol. Dihydrodipicolinate synthase, encoded by WP_070372288.1.
- 2,3-Dihydrodipicolinate + H+ + NADPH => NADP+ + 2,3,4,5-Tetrahydrodipicolinate in the cytosol. Dihydrodipicolinate reductase (NADPH) (EC 1.3.1.26), encoded by WP_070372289.1.
- H2O + Succinyl-CoA + 2,3,4,5-Tetrahydrodipicolinate => CoA + N-Succinyl-2-L-amino-6-oxoheptanedioate in the cytosol. Tetrahydrodipicolinate succinylase (EC 2.3.1.117), no gene assigned.
- 2-Oxoglutarate + N-Succinyl-LL-2,6-diaminoheptanedioate <=> L-Glutamate + N-Succinyl-2-L-amino-6-oxoheptanedioate in the cytosol. Succinyldiaminopimelate transaminase (EC 2.6.1.17), encoded by WP_070371490.1 or WP_070371973.1.
- ATP + L-Homoserine => ADP + H+ + O-Phospho-L-homoserine in the cytosol. Homoserine kinase (EC 2.7.1.39), encoded by WP_070371573.1.
- H2O + O-Phospho-L-homoserine => Phosphate + L-Threonine in the cytosol. Threonine synthase (EC 4.2.3.1), encoded by WP_070371572.1.
- H2O + N-Succinyl-LL-2,6-diaminoheptanedioate => LL-2,6-Diaminoheptanedioate + Succinate in the cytosol. Succinyl-diaminopimelate desuccinylase (EC 3.5.1.18), encoded by WP_084633547.1.
- LL-2,6-Diaminoheptanedioate <=> Meso-2,6-Diaminoheptanedioate in the cytosol. Diaminopimelate epimerase (EC 5.1.1.7), no gene assigned.
- Meso-2,6-Diaminoheptanedioate + H+ => CO2 + L-Lysine in the cytosol. Diaminopimelate decarboxylase (EC 4.1.1.20), encoded by WP_070369473.1.
- H+ + L-Lysine => 1,5-Diaminopentane + CO2 in the cytosol. Lysine decarboxylase (EC 4.1.1.18), encoded by WP_070371039.1 or WP_084633545.1.

Genes: WP_070372287.1, WP_070371570.1, WP_070372290.1, WP_070371133.1, WP_070369473.1, WP_070372289.1, WP_070372288.1, WP_070371571.1, WP_070371573.1, WP_070371039.1, WP_084633545.1, WP_084633547.1, WP_070371490.1, WP_070371973.1, WP_070371572.1